modelKMX_COL (edkerk/pcSecYeastSpecies): Reactions with no subsystem (part 60 of 107)
Organism: an organism or community that the file does not name
17128 reactions and 738 genes.

reaction | equation | compartment | EC | gene rule | PMID
KLMA_40417_Post_translation_PSTA_sec_RAC_complex | KLMA 40417 peptide → KLMA 40417 translocate 1 | cytoplasm | - | - | -
KLMA_40417_Post_translation_PSTA_sec_Ssa1_Ydj1_Snl1_complex | ATP + H2O + KLMA 40417 translocate 1 → H+ + ADP + phosphate + KLMA 40417 translocate 2 | cytoplasm | - | - | -
KLMA_40417_Post_translation_PSTA_sec_SEC61SEC63C_complex | KLMA 40417 translocate 2 → KLMA 40417 translocate 3 | cytoplasm | - | - | -
KLMA_40418 folding into c | KLMA 40418 peptide → KLMA 40418 folding | cytoplasm | - | - | -
KLMA_40418 Misfolding | KLMA 40418 folding → KLMA 40418 misfolding | cytoplasm | - | - | -
KLMA_40418 Misfolding | KLMA 40418 misfolding → KLMA 40418 subunit | cytoplasm | - | - | -
r_KLMA_40418_subunit_degradation | 544 ATP + 544 H2O + KLMA 40418 subunit → 544 H+ + 544 ADP + 544 phosphate + 34 L-glycine + 38 L-serine + 29 L-glutamate + 14 L-glutamine + 19 L-aspartate + 28 L-alanine + 17 L-asparagine + 11 L-arginine + 19 L-threonine + 9 L-cysteine + 3 L-tryptophan + 8 L-methionine + 50 L-leucine + 30 L-valine + 31 L-isoleucine + 27 L-lysine + 15 L-proline + 9 L-histidine + 19 L-phenylalanine + 10 L-tyrosine | cytoplasm | - | - | -
KLMA_40419_Post_translation_PSTA_sec_RAC_complex | KLMA 40419 peptide → KLMA 40419 translocate 1 | cytoplasm | - | - | -
KLMA_40419_Post_translation_PSTA_sec_Ssa1_Ydj1_Snl1_complex | ATP + H2O + KLMA 40419 translocate 1 → H+ + ADP + phosphate + KLMA 40419 translocate 2 | cytoplasm | - | - | -
KLMA_40419_Post_translation_PSTA_sec_SEC61SEC63C_complex | KLMA 40419 translocate 2 → KLMA 40419 translocate 3 | cytoplasm | - | - | -
KLMA_40426 folding into c | KLMA 40426 peptide → KLMA 40426 folding | cytoplasm | - | - | -
KLMA_40426 Misfolding | KLMA 40426 folding → KLMA 40426 misfolding | cytoplasm | - | - | -
KLMA_40426 Misfolding | KLMA 40426 misfolding → KLMA 40426 subunit | cytoplasm | - | - | -
r_KLMA_40426_subunit_degradation | 552 ATP + 552 H2O + KLMA 40426 subunit → 552 H+ + 552 ADP + 552 phosphate + 16 L-glycine + 21 L-serine + 32 L-glutamate + 16 L-glutamine + 28 L-aspartate + 18 L-alanine + 26 L-asparagine + 20 L-arginine + 21 L-threonine + 6 L-cysteine + 10 L-tryptophan + 14 L-methionine + 29 L-leucine + 20 L-valine + 41 L-isoleucine + 49 L-lysine + 15 L-proline + 14 L-histidine + 12 L-phenylalanine + 18 L-tyrosine | cytoplasm | - | - | -
KLMA_40436 signal peptide recognition | KLMA 40436 peptide → KLMA 40436 translocate 1 | cytoplasm | - | - | -
KLMA_40436 signal peptide recognition | KLMA 40436 translocate 1 → KLMA 40436 translocate 2 | cytoplasm | - | - | -
Biding of KLMA_40436-SRPC-SRC to the translocator SEC61C SRCPC and SRC dissociation | 2 H2O + 2 GTP + KLMA 40436 translocate 2 → H+ + 2 phosphate + 2 GDP + KLMA 40436 translocate 3 | cytoplasm | - | - | -
Biding of KLMA_40436-SRPC-SRC to the translocator SEC61C alternative SRCPC and SRC dissociation | 2 H2O + 2 GTP + KLMA 40436 translocate 2 → H+ + 2 phosphate + 2 GDP + KLMA 40436 translocate 3 | cytoplasm | - | - | -
KLMA_40445 signal peptide recognition | KLMA 40445 peptide → KLMA 40445 translocate 1 | cytoplasm | - | - | -
KLMA_40445 signal peptide recognition | KLMA 40445 translocate 1 → KLMA 40445 translocate 2 | cytoplasm | - | - | -
Biding of KLMA_40445-SRPC-SRC to the translocator SEC61C SRCPC and SRC dissociation | 2 H2O + 2 GTP + KLMA 40445 translocate 2 → H+ + 2 phosphate + 2 GDP + KLMA 40445 translocate 3 | cytoplasm | - | - | -
Biding of KLMA_40445-SRPC-SRC to the translocator SEC61C alternative SRCPC and SRC dissociation | 2 H2O + 2 GTP + KLMA 40445 translocate 2 → H+ + 2 phosphate + 2 GDP + KLMA 40445 translocate 3 | cytoplasm | - | - | -
KLMA_40459 signal peptide recognition | KLMA 40459 peptide → KLMA 40459 translocate 1 | cytoplasm | - | - | -
KLMA_40459 signal peptide recognition | KLMA 40459 translocate 1 → KLMA 40459 translocate 2 | cytoplasm | - | - | -
Biding of KLMA_40459-SRPC-SRC to the translocator SEC61C SRCPC and SRC dissociation | 2 H2O + 2 GTP + KLMA 40459 translocate 2 → H+ + 2 phosphate + 2 GDP + KLMA 40459 translocate 3 | cytoplasm | - | - | -
Biding of KLMA_40459-SRPC-SRC to the translocator SEC61C alternative SRCPC and SRC dissociation | 2 H2O + 2 GTP + KLMA 40459 translocate 2 → H+ + 2 phosphate + 2 GDP + KLMA 40459 translocate 3 | cytoplasm | - | - | -
KLMA_40467 signal peptide recognition | KLMA 40467 peptide → KLMA 40467 translocate 1 | cytoplasm | - | - | -
KLMA_40467 signal peptide recognition | KLMA 40467 translocate 1 → KLMA 40467 translocate 2 | cytoplasm | - | - | -
Biding of KLMA_40467-SRPC-SRC to the translocator SEC61C SRCPC and SRC dissociation | 2 H2O + 2 GTP + KLMA 40467 translocate 2 → H+ + 2 phosphate + 2 GDP + KLMA 40467 translocate 3 | cytoplasm | - | - | -
Biding of KLMA_40467-SRPC-SRC to the translocator SEC61C alternative SRCPC and SRC dissociation | 2 H2O + 2 GTP + KLMA 40467 translocate 2 → H+ + 2 phosphate + 2 GDP + KLMA 40467 translocate 3 | cytoplasm | - | - | -
KLMA_40468 signal peptide recognition | KLMA 40468 peptide → KLMA 40468 translocate 1 | cytoplasm | - | - | -
KLMA_40468 signal peptide recognition | KLMA 40468 translocate 1 → KLMA 40468 translocate 2 | cytoplasm | - | - | -
Biding of KLMA_40468-SRPC-SRC to the translocator SEC61C SRCPC and SRC dissociation | 2 H2O + 2 GTP + KLMA 40468 translocate 2 → H+ + 2 phosphate + 2 GDP + KLMA 40468 translocate 3 | cytoplasm | - | - | -
Biding of KLMA_40468-SRPC-SRC to the translocator SEC61C alternative SRCPC and SRC dissociation | 2 H2O + 2 GTP + KLMA 40468 translocate 2 → H+ + 2 phosphate + 2 GDP + KLMA 40468 translocate 3 | cytoplasm | - | - | -
KLMA_40471 signal peptide recognition | KLMA 40471 peptide → KLMA 40471 translocate 1 | cytoplasm | - | - | -
KLMA_40471 signal peptide recognition | KLMA 40471 translocate 1 → KLMA 40471 translocate 2 | cytoplasm | - | - | -
Biding of KLMA_40471-SRPC-SRC to the translocator SEC61C SRCPC and SRC dissociation | 2 H2O + 2 GTP + KLMA 40471 translocate 2 → H+ + 2 phosphate + 2 GDP + KLMA 40471 translocate 3 | cytoplasm | - | - | -
Biding of KLMA_40471-SRPC-SRC to the translocator SEC61C alternative SRCPC and SRC dissociation | 2 H2O + 2 GTP + KLMA 40471 translocate 2 → H+ + 2 phosphate + 2 GDP + KLMA 40471 translocate 3 | cytoplasm | - | - | -
KLMA_40472 folding into c | KLMA 40472 peptide → KLMA 40472 folding | cytoplasm | - | - | -
KLMA_40472 Misfolding | KLMA 40472 folding → KLMA 40472 misfolding | cytoplasm | - | - | -
KLMA_40472 Misfolding | KLMA 40472 misfolding → KLMA 40472 subunit | cytoplasm | - | - | -
r_KLMA_40472_subunit_degradation | 1978 ATP + 1978 H2O + KLMA 40472 subunit → 1978 H+ + 1978 ADP + 1978 phosphate + 92 L-glycine + 112 L-serine + 93 L-glutamate + 42 L-glutamine + 114 L-aspartate + 90 L-alanine + 76 L-asparagine + 81 L-arginine + 70 L-threonine + 21 L-cysteine + 27 L-tryptophan + 25 L-methionine + 146 L-leucine + 90 L-valine + 88 L-isoleucine + 89 L-lysine + 77 L-proline + 36 L-histidine + 72 L-phenylalanine + 82 L-tyrosine | cytoplasm | - | - | -
KLMA_40486 signal peptide recognition | KLMA 40486 peptide → KLMA 40486 translocate 1 | cytoplasm | - | - | -
KLMA_40486 signal peptide recognition | KLMA 40486 translocate 1 → KLMA 40486 translocate 2 | cytoplasm | - | - | -
Biding of KLMA_40486-SRPC-SRC to the translocator SEC61C SRCPC and SRC dissociation | 2 H2O + 2 GTP + KLMA 40486 translocate 2 → H+ + 2 phosphate + 2 GDP + KLMA 40486 translocate 3 | cytoplasm | - | - | -
Biding of KLMA_40486-SRPC-SRC to the translocator SEC61C alternative SRCPC and SRC dissociation | 2 H2O + 2 GTP + KLMA 40486 translocate 2 → H+ + 2 phosphate + 2 GDP + KLMA 40486 translocate 3 | cytoplasm | - | - | -
KLMA_40487 folding into c | KLMA 40487 peptide → KLMA 40487 folding | cytoplasm | - | - | -
KLMA_40487 Misfolding | KLMA 40487 folding → KLMA 40487 misfolding | cytoplasm | - | - | -
KLMA_40487 Misfolding | KLMA 40487 misfolding → KLMA 40487 subunit | cytoplasm | - | - | -
r_KLMA_40487_subunit_degradation | 444 ATP + 444 H2O + KLMA 40487 subunit → 444 H+ + 444 ADP + 444 phosphate + 22 L-glycine + 21 L-serine + 33 L-glutamate + 6 L-glutamine + 16 L-aspartate + 14 L-alanine + 16 L-asparagine + 18 L-arginine + 16 L-threonine + 6 L-cysteine + 3 L-tryptophan + 9 L-methionine + 28 L-leucine + 30 L-valine + 26 L-isoleucine + 20 L-lysine + 16 L-proline + 10 L-histidine + 16 L-phenylalanine + 17 L-tyrosine | cytoplasm | - | - | -
KLMA_40491 signal peptide recognition | KLMA 40491 peptide → KLMA 40491 translocate 1 | cytoplasm | - | - | -
KLMA_40491 signal peptide recognition | KLMA 40491 translocate 1 → KLMA 40491 translocate 2 | cytoplasm | - | - | -
Biding of KLMA_40491-SRPC-SRC to the translocator SEC61C SRCPC and SRC dissociation | 2 H2O + 2 GTP + KLMA 40491 translocate 2 → H+ + 2 phosphate + 2 GDP + KLMA 40491 translocate 3 | cytoplasm | - | - | -
Biding of KLMA_40491-SRPC-SRC to the translocator SEC61C alternative SRCPC and SRC dissociation | 2 H2O + 2 GTP + KLMA 40491 translocate 2 → H+ + 2 phosphate + 2 GDP + KLMA 40491 translocate 3 | cytoplasm | - | - | -
KLMA_40494 folding into c | KLMA 40494 peptide → KLMA 40494 folding | cytoplasm | - | - | -
KLMA_40494 Misfolding | KLMA 40494 folding → KLMA 40494 misfolding | cytoplasm | - | - | -
KLMA_40494 Misfolding | KLMA 40494 misfolding → KLMA 40494 subunit | cytoplasm | - | - | -
r_KLMA_40494_subunit_degradation | 1856 ATP + 1856 H2O + KLMA 40494 subunit → 1856 H+ + 1856 ADP + 1856 phosphate + 89 L-glycine + 119 L-serine + 104 L-glutamate + 46 L-glutamine + 95 L-aspartate + 106 L-alanine + 71 L-asparagine + 52 L-arginine + 71 L-threonine + 7 L-cysteine + 16 L-tryptophan + 16 L-methionine + 155 L-leucine + 104 L-valine + 72 L-isoleucine + 106 L-lysine + 63 L-proline + 24 L-histidine + 61 L-phenylalanine + 52 L-tyrosine | cytoplasm | - | - | -
KLMA_40502 folding into c | KLMA 40502 peptide → KLMA 40502 folding | cytoplasm | - | - | -
KLMA_40502 Misfolding | KLMA 40502 folding → KLMA 40502 misfolding | cytoplasm | - | - | -
KLMA_40502 Misfolding | KLMA 40502 misfolding → KLMA 40502 subunit | cytoplasm | - | - | -
r_KLMA_40502_subunit_degradation | 278 ATP + 278 H2O + KLMA 40502 subunit → 278 H+ + 278 ADP + 278 phosphate + 12 L-glycine + 9 L-serine + 16 L-glutamate + 13 L-glutamine + 16 L-aspartate + 12 L-alanine + 10 L-asparagine + 10 L-arginine + 12 L-threonine + 2 L-cysteine + 3 L-tryptophan + 5 L-methionine + 21 L-leucine + 11 L-valine + 22 L-isoleucine + 16 L-lysine + 7 L-proline + 6 L-histidine + 6 L-phenylalanine + 6 L-tyrosine | cytoplasm | - | - | -
KLMA_40509 signal peptide recognition | KLMA 40509 peptide → KLMA 40509 translocate 1 | cytoplasm | - | - | -
KLMA_40509 signal peptide recognition | KLMA 40509 translocate 1 → KLMA 40509 translocate 2 | cytoplasm | - | - | -
Biding of KLMA_40509-SRPC-SRC to the translocator SEC61C SRCPC and SRC dissociation | 2 H2O + 2 GTP + KLMA 40509 translocate 2 → H+ + 2 phosphate + 2 GDP + KLMA 40509 translocate 3 | cytoplasm | - | - | -
Biding of KLMA_40509-SRPC-SRC to the translocator SEC61C alternative SRCPC and SRC dissociation | 2 H2O + 2 GTP + KLMA 40509 translocate 2 → H+ + 2 phosphate + 2 GDP + KLMA 40509 translocate 3 | cytoplasm | - | - | -
KLMA_40510 folding into c | KLMA 40510 peptide → KLMA 40510 folding | cytoplasm | - | - | -
KLMA_40510 Misfolding | KLMA 40510 folding → KLMA 40510 misfolding | cytoplasm | - | - | -
KLMA_40510 Misfolding | KLMA 40510 misfolding → KLMA 40510 subunit | cytoplasm | - | - | -
r_KLMA_40510_subunit_degradation | 899 ATP + 899 H2O + KLMA 40510 subunit → 899 H+ + 899 ADP + 899 phosphate + 39 L-glycine + 55 L-serine + 63 L-glutamate + 28 L-glutamine + 41 L-aspartate + 43 L-alanine + 32 L-asparagine + 30 L-arginine + 37 L-threonine + 11 L-cysteine + 6 L-tryptophan + 12 L-methionine + 65 L-leucine + 47 L-valine + 39 L-isoleucine + 46 L-lysine + 25 L-proline + 17 L-histidine + 34 L-phenylalanine + 23 L-tyrosine | cytoplasm | - | - | -
KLMA_40511 signal peptide recognition | KLMA 40511 peptide → KLMA 40511 translocate 1 | cytoplasm | - | - | -
KLMA_40511 signal peptide recognition | KLMA 40511 translocate 1 → KLMA 40511 translocate 2 | cytoplasm | - | - | -
Biding of KLMA_40511-SRPC-SRC to the translocator SEC61C SRCPC and SRC dissociation | 2 H2O + 2 GTP + KLMA 40511 translocate 2 → H+ + 2 phosphate + 2 GDP + KLMA 40511 translocate 3 | cytoplasm | - | - | -
Biding of KLMA_40511-SRPC-SRC to the translocator SEC61C alternative SRCPC and SRC dissociation | 2 H2O + 2 GTP + KLMA 40511 translocate 2 → H+ + 2 phosphate + 2 GDP + KLMA 40511 translocate 3 | cytoplasm | - | - | -
KLMA_40512 folding into c | KLMA 40512 peptide → KLMA 40512 folding | cytoplasm | - | - | -
KLMA_40512 Misfolding | KLMA 40512 folding → KLMA 40512 misfolding | cytoplasm | - | - | -
KLMA_40512 Misfolding | KLMA 40512 misfolding → KLMA 40512 subunit | cytoplasm | - | - | -
r_KLMA_40512_subunit_degradation | 451 ATP + 451 H2O + KLMA 40512 subunit → 451 H+ + 451 ADP + 451 phosphate + 23 L-glycine + 19 L-serine + 18 L-glutamate + 12 L-glutamine + 28 L-aspartate + 36 L-alanine + 11 L-asparagine + 20 L-arginine + 21 L-threonine + 3 L-cysteine + 8 L-tryptophan + 5 L-methionine + 17 L-leucine + 27 L-valine + 24 L-isoleucine + 20 L-lysine + 15 L-proline + 16 L-histidine + 16 L-phenylalanine + 9 L-tyrosine | cytoplasm | - | - | -
KLMA_40523 folding into c | KLMA 40523 peptide → KLMA 40523 folding | cytoplasm | - | - | -
KLMA_40523 Misfolding | KLMA 40523 folding → KLMA 40523 misfolding | cytoplasm | - | - | -
KLMA_40523 Misfolding | KLMA 40523 misfolding → KLMA 40523 subunit | cytoplasm | - | - | -
r_KLMA_40523_subunit_degradation | 1482 ATP + 1482 H2O + KLMA 40523 subunit → 1482 H+ + 1482 ADP + 1482 phosphate + 56 L-glycine + 99 L-serine + 82 L-glutamate + 36 L-glutamine + 80 L-aspartate + 59 L-alanine + 56 L-asparagine + 52 L-arginine + 61 L-threonine + 13 L-cysteine + 10 L-tryptophan + 28 L-methionine + 102 L-leucine + 67 L-valine + 71 L-isoleucine + 101 L-lysine + 63 L-proline + 26 L-histidine + 52 L-phenylalanine + 27 L-tyrosine | cytoplasm | - | - | -
KLMA_40524 folding into c | KLMA 40524 peptide → KLMA 40524 folding | cytoplasm | - | - | -
KLMA_40524 Misfolding | KLMA 40524 folding → KLMA 40524 misfolding | cytoplasm | - | - | -
KLMA_40524 Misfolding | KLMA 40524 misfolding → KLMA 40524 subunit | cytoplasm | - | - | -
r_KLMA_40524_subunit_degradation | 542 ATP + 542 H2O + KLMA 40524 subunit → 542 H+ + 542 ADP + 542 phosphate + 29 L-glycine + 31 L-serine + 31 L-glutamate + 14 L-glutamine + 30 L-aspartate + 29 L-alanine + 18 L-asparagine + 21 L-arginine + 18 L-threonine + 8 L-cysteine + L-tryptophan + 12 L-methionine + 28 L-leucine + 36 L-valine + 35 L-isoleucine + 29 L-lysine + 16 L-proline + 11 L-histidine + 12 L-phenylalanine + 9 L-tyrosine | cytoplasm | - | - | -
KLMA_40526 folding into c | KLMA 40526 peptide → KLMA 40526 folding | cytoplasm | - | - | -
KLMA_40526 Misfolding | KLMA 40526 folding → KLMA 40526 misfolding | cytoplasm | - | - | -
KLMA_40526 Misfolding | KLMA 40526 misfolding → KLMA 40526 subunit | cytoplasm | - | - | -
r_KLMA_40526_subunit_degradation | 2662 ATP + 2662 H2O + KLMA 40526 subunit → 2662 H+ + 2662 ADP + 2662 phosphate + 131 L-glycine + 138 L-serine + 149 L-glutamate + 75 L-glutamine + 109 L-aspartate + 153 L-alanine + 90 L-asparagine + 77 L-arginine + 144 L-threonine + 11 L-cysteine + 22 L-tryptophan + 41 L-methionine + 182 L-leucine + 158 L-valine + 124 L-isoleucine + 135 L-lysine + 100 L-proline + 38 L-histidine + 103 L-phenylalanine + 69 L-tyrosine | cytoplasm | - | - | -
KLMA_40528 signal peptide recognition | KLMA 40528 peptide → KLMA 40528 translocate 1 | cytoplasm | - | - | -
KLMA_40528 signal peptide recognition | KLMA 40528 translocate 1 → KLMA 40528 translocate 2 | cytoplasm | - | - | -
Biding of KLMA_40528-SRPC-SRC to the translocator SEC61C SRCPC and SRC dissociation | 2 H2O + 2 GTP + KLMA 40528 translocate 2 → H+ + 2 phosphate + 2 GDP + KLMA 40528 translocate 3 | cytoplasm | - | - | -
Biding of KLMA_40528-SRPC-SRC to the translocator SEC61C alternative SRCPC and SRC dissociation | 2 H2O + 2 GTP + KLMA 40528 translocate 2 → H+ + 2 phosphate + 2 GDP + KLMA 40528 translocate 3 | cytoplasm | - | - | -
KLMA_40537_Post_translation_PSTA_sec_RAC_complex | KLMA 40537 peptide → KLMA 40537 translocate 1 | cytoplasm | - | - | -
KLMA_40537_Post_translation_PSTA_sec_Ssa1_Ydj1_Snl1_complex | ATP + H2O + KLMA 40537 translocate 1 → H+ + ADP + phosphate + KLMA 40537 translocate 2 | cytoplasm | - | - | -
KLMA_40537_Post_translation_PSTA_sec_SEC61SEC63C_complex | KLMA 40537 translocate 2 → KLMA 40537 translocate 3 | cytoplasm | - | - | -
KLMA_40539_Post_translation_PSTB_sec_Sgt2_Get4_Get5_complex | KLMA 40539 peptide → KLMA 40539 translocate 1 | cytoplasm | - | - | -
KLMA_40539_Post_translation_PSTB_sec_Get3_complex | ATP + H2O + KLMA 40539 translocate 1 → H+ + ADP + phosphate + KLMA 40539 translocate 2 | cytoplasm | - | - | -
KLMA_40552 folding into c | KLMA 40552 peptide → KLMA 40552 folding | cytoplasm | - | - | -
KLMA_40552 Misfolding | KLMA 40552 folding → KLMA 40552 misfolding | cytoplasm | - | - | -
KLMA_40552 Misfolding | KLMA 40552 misfolding → KLMA 40552 subunit | cytoplasm | - | - | -
r_KLMA_40552_subunit_degradation | 673 ATP + 673 H2O + KLMA 40552 subunit → 673 H+ + 673 ADP + 673 phosphate + 38 L-glycine + 36 L-serine + 28 L-glutamate + 16 L-glutamine + 29 L-aspartate + 44 L-alanine + 22 L-asparagine + 15 L-arginine + 41 L-threonine + 8 L-cysteine + 4 L-tryptophan + 12 L-methionine + 43 L-leucine + 47 L-valine + 42 L-isoleucine + 39 L-lysine + 19 L-proline + 10 L-histidine + 12 L-phenylalanine + 14 L-tyrosine | cytoplasm | - | - | -
KLMA_40556 folding into c | KLMA 40556 peptide → KLMA 40556 folding | cytoplasm | - | - | -
KLMA_40556 Misfolding | KLMA 40556 folding → KLMA 40556 misfolding | cytoplasm | - | - | -
KLMA_40556 Misfolding | KLMA 40556 misfolding → KLMA 40556 subunit | cytoplasm | - | - | -
r_KLMA_40556_subunit_degradation | 247 ATP + 247 H2O + KLMA 40556 subunit → 247 H+ + 247 ADP + 247 phosphate + 15 L-glycine + 10 L-serine + 13 L-glutamate + 4 L-glutamine + 12 L-aspartate + 14 L-alanine + 8 L-asparagine + 9 L-arginine + 11 L-threonine + L-cysteine + 6 L-tryptophan + 6 L-methionine + 27 L-leucine + 9 L-valine + 9 L-isoleucine + 10 L-lysine + 7 L-proline + 5 L-histidine + 12 L-phenylalanine + 3 L-tyrosine | cytoplasm | - | - | -
KLMA_40569 signal peptide recognition | KLMA 40569 peptide → KLMA 40569 translocate 1 | cytoplasm | - | - | -
KLMA_40569 signal peptide recognition | KLMA 40569 translocate 1 → KLMA 40569 translocate 2 | cytoplasm | - | - | -
Biding of KLMA_40569-SRPC-SRC to the translocator SEC61C SRCPC and SRC dissociation | 2 H2O + 2 GTP + KLMA 40569 translocate 2 → H+ + 2 phosphate + 2 GDP + KLMA 40569 translocate 3 | cytoplasm | - | - | -
Biding of KLMA_40569-SRPC-SRC to the translocator SEC61C alternative SRCPC and SRC dissociation | 2 H2O + 2 GTP + KLMA 40569 translocate 2 → H+ + 2 phosphate + 2 GDP + KLMA 40569 translocate 3 | cytoplasm | - | - | -
KLMA_40571 folding into c | KLMA 40571 peptide → KLMA 40571 folding | cytoplasm | - | - | -
KLMA_40571 Misfolding | KLMA 40571 folding → KLMA 40571 misfolding | cytoplasm | - | - | -
KLMA_40571 Misfolding | KLMA 40571 misfolding → KLMA 40571 subunit | cytoplasm | - | - | -
r_KLMA_40571_subunit_degradation | 243 ATP + 243 H2O + KLMA 40571 subunit → 243 H+ + 243 ADP + 243 phosphate + 14 L-glycine + 17 L-serine + 17 L-glutamate + 2 L-glutamine + 11 L-aspartate + 12 L-alanine + 7 L-asparagine + 8 L-arginine + 15 L-threonine + L-cysteine + L-tryptophan + 5 L-methionine + 13 L-leucine + 13 L-valine + 8 L-isoleucine + 19 L-lysine + 7 L-proline + L-histidine + 12 L-phenylalanine + 5 L-tyrosine | cytoplasm | - | - | -
KLMA_40573_Post_translation_PSTA_sec_RAC_complex | KLMA 40573 peptide → KLMA 40573 translocate 1 | cytoplasm | - | - | -
KLMA_40573_Post_translation_PSTA_sec_Ssa1_Ydj1_Snl1_complex | ATP + H2O + KLMA 40573 translocate 1 → H+ + ADP + phosphate + KLMA 40573 translocate 2 | cytoplasm | - | - | -
KLMA_40573_Post_translation_PSTA_sec_SEC61SEC63C_complex | KLMA 40573 translocate 2 → KLMA 40573 translocate 3 | cytoplasm | - | - | -
KLMA_40583 signal peptide recognition | KLMA 40583 peptide → KLMA 40583 translocate 1 | cytoplasm | - | - | -
KLMA_40583 signal peptide recognition | KLMA 40583 translocate 1 → KLMA 40583 translocate 2 | cytoplasm | - | - | -
Biding of KLMA_40583-SRPC-SRC to the translocator SEC61C SRCPC and SRC dissociation | 2 H2O + 2 GTP + KLMA 40583 translocate 2 → H+ + 2 phosphate + 2 GDP + KLMA 40583 translocate 3 | cytoplasm | - | - | -
Biding of KLMA_40583-SRPC-SRC to the translocator SEC61C alternative SRCPC and SRC dissociation | 2 H2O + 2 GTP + KLMA 40583 translocate 2 → H+ + 2 phosphate + 2 GDP + KLMA 40583 translocate 3 | cytoplasm | - | - | -
KLMA_40587 folding into c | KLMA 40587 peptide → KLMA 40587 folding | cytoplasm | - | - | -
KLMA_40587 Misfolding | KLMA 40587 folding → KLMA 40587 misfolding | cytoplasm | - | - | -
KLMA_40587 Misfolding | KLMA 40587 misfolding → KLMA 40587 subunit | cytoplasm | - | - | -
r_KLMA_40587_subunit_degradation | 234 ATP + 234 H2O + KLMA 40587 subunit → 234 H+ + 234 ADP + 234 phosphate + 15 L-glycine + 9 L-serine + 18 L-glutamate + 8 L-glutamine + 7 L-aspartate + 15 L-alanine + 4 L-asparagine + 6 L-arginine + 4 L-threonine + 4 L-methionine + 24 L-leucine + 9 L-valine + 12 L-isoleucine + 15 L-lysine + 10 L-proline + 2 L-histidine + 15 L-phenylalanine + 4 L-tyrosine | cytoplasm | - | - | -
KLMA_40592 signal peptide recognition | KLMA 40592 peptide → KLMA 40592 translocate 1 | cytoplasm | - | - | -
KLMA_40592 signal peptide recognition | KLMA 40592 translocate 1 → KLMA 40592 translocate 2 | cytoplasm | - | - | -
Biding of KLMA_40592-SRPC-SRC to the translocator SEC61C SRCPC and SRC dissociation | 2 H2O + 2 GTP + KLMA 40592 translocate 2 → H+ + 2 phosphate + 2 GDP + KLMA 40592 translocate 3 | cytoplasm | - | - | -
Biding of KLMA_40592-SRPC-SRC to the translocator SEC61C alternative SRCPC and SRC dissociation | 2 H2O + 2 GTP + KLMA 40592 translocate 2 → H+ + 2 phosphate + 2 GDP + KLMA 40592 translocate 3 | cytoplasm | - | - | -
KLMA_40627 signal peptide recognition | KLMA 40627 peptide → KLMA 40627 translocate 1 | cytoplasm | - | - | -
KLMA_40627 signal peptide recognition | KLMA 40627 translocate 1 → KLMA 40627 translocate 2 | cytoplasm | - | - | -
Biding of KLMA_40627-SRPC-SRC to the translocator SEC61C SRCPC and SRC dissociation | 2 H2O + 2 GTP + KLMA 40627 translocate 2 → H+ + 2 phosphate + 2 GDP + KLMA 40627 translocate 3 | cytoplasm | - | - | -
Biding of KLMA_40627-SRPC-SRC to the translocator SEC61C alternative SRCPC and SRC dissociation | 2 H2O + 2 GTP + KLMA 40627 translocate 2 → H+ + 2 phosphate + 2 GDP + KLMA 40627 translocate 3 | cytoplasm | - | - | -
KLMA_50001 signal peptide recognition | KLMA 50001 peptide → KLMA 50001 translocate 1 | cytoplasm | - | - | -
KLMA_50001 signal peptide recognition | KLMA 50001 translocate 1 → KLMA 50001 translocate 2 | cytoplasm | - | - | -
Biding of KLMA_50001-SRPC-SRC to the translocator SEC61C SRCPC and SRC dissociation | 2 H2O + 2 GTP + KLMA 50001 translocate 2 → H+ + 2 phosphate + 2 GDP + KLMA 50001 translocate 3 | cytoplasm | - | - | -
Biding of KLMA_50001-SRPC-SRC to the translocator SEC61C alternative SRCPC and SRC dissociation | 2 H2O + 2 GTP + KLMA 50001 translocate 2 → H+ + 2 phosphate + 2 GDP + KLMA 50001 translocate 3 | cytoplasm | - | - | -
KLMA_50016 folding into c | KLMA 50016 peptide → KLMA 50016 folding | cytoplasm | - | - | -
KLMA_50016 Misfolding | KLMA 50016 folding → KLMA 50016 misfolding | cytoplasm | - | - | -
KLMA_50016 Misfolding | KLMA 50016 misfolding → KLMA 50016 subunit | cytoplasm | - | - | -
r_KLMA_50016_subunit_degradation | 586 ATP + 586 H2O + KLMA 50016 subunit → 586 H+ + 586 ADP + 586 phosphate + 50 L-glycine + 23 L-serine + 31 L-glutamate + 9 L-glutamine + 25 L-aspartate + 35 L-alanine + 16 L-asparagine + 14 L-arginine + 17 L-threonine + 11 L-cysteine + 6 L-tryptophan + 14 L-methionine + 32 L-leucine + 41 L-valine + 30 L-isoleucine + 31 L-lysine + 17 L-proline + 18 L-histidine + 19 L-phenylalanine + 13 L-tyrosine | cytoplasm | - | - | -
KLMA_50017 folding into c | KLMA 50017 peptide → KLMA 50017 folding | cytoplasm | - | - | -
KLMA_50017 Misfolding | KLMA 50017 folding → KLMA 50017 misfolding | cytoplasm | - | - | -
KLMA_50017 Misfolding | KLMA 50017 misfolding → KLMA 50017 subunit | cytoplasm | - | - | -
r_KLMA_50017_subunit_degradation | 496 ATP + 496 H2O + KLMA 50017 subunit → 496 H+ + 496 ADP + 496 phosphate + 38 L-glycine + 14 L-serine + 26 L-glutamate + 11 L-glutamine + 23 L-aspartate + 26 L-alanine + 11 L-asparagine + 12 L-arginine + 27 L-threonine + 18 L-cysteine + 4 L-tryptophan + 9 L-methionine + 30 L-leucine + 27 L-valine + 26 L-isoleucine + 29 L-lysine + 19 L-proline + 10 L-histidine + 13 L-phenylalanine + 10 L-tyrosine | cytoplasm | - | - | -
KLMA_50019 folding into c | KLMA 50019 peptide → KLMA 50019 folding | cytoplasm | - | - | -
KLMA_50019 Misfolding | KLMA 50019 folding → KLMA 50019 misfolding | cytoplasm | - | - | -
KLMA_50019 Misfolding | KLMA 50019 misfolding → KLMA 50019 subunit | cytoplasm | - | - | -
r_KLMA_50019_subunit_degradation | 599 ATP + 599 H2O + KLMA 50019 subunit → 599 H+ + 599 ADP + 599 phosphate + 47 L-glycine + 33 L-serine + 35 L-glutamate + 18 L-glutamine + 17 L-aspartate + 51 L-alanine + 17 L-asparagine + 18 L-arginine + 24 L-threonine + 5 L-cysteine + 7 L-tryptophan + 9 L-methionine + 31 L-leucine + 42 L-valine + 21 L-isoleucine + 29 L-lysine + 16 L-proline + 5 L-histidine + 17 L-phenylalanine + 20 L-tyrosine | cytoplasm | - | - | -
KLMA_50020 signal peptide recognition | KLMA 50020 peptide → KLMA 50020 translocate 1 | cytoplasm | - | - | -
KLMA_50020 signal peptide recognition | KLMA 50020 translocate 1 → KLMA 50020 translocate 2 | cytoplasm | - | - | -
Biding of KLMA_50020-SRPC-SRC to the translocator SEC61C SRCPC and SRC dissociation | 2 H2O + 2 GTP + KLMA 50020 translocate 2 → H+ + 2 phosphate + 2 GDP + KLMA 50020 translocate 3 | cytoplasm | - | - | -
Biding of KLMA_50020-SRPC-SRC to the translocator SEC61C alternative SRCPC and SRC dissociation | 2 H2O + 2 GTP + KLMA 50020 translocate 2 → H+ + 2 phosphate + 2 GDP + KLMA 50020 translocate 3 | cytoplasm | - | - | -
KLMA_50022 folding into c | KLMA 50022 peptide → KLMA 50022 folding | cytoplasm | - | - | -
KLMA_50022 Misfolding | KLMA 50022 folding → KLMA 50022 misfolding | cytoplasm | - | - | -
KLMA_50022 Misfolding | KLMA 50022 misfolding → KLMA 50022 subunit | cytoplasm | - | - | -
r_KLMA_50022_subunit_degradation | 1781 ATP + 1781 H2O + KLMA 50022 subunit → 1781 H+ + 1781 ADP + 1781 phosphate + 72 L-glycine + 135 L-serine + 77 L-glutamate + 37 L-glutamine + 89 L-aspartate + 83 L-alanine + 97 L-asparagine + 55 L-arginine + 81 L-threonine + 7 L-cysteine + 12 L-tryptophan + 22 L-methionine + 142 L-leucine + 82 L-valine + 88 L-isoleucine + 97 L-lysine + 69 L-proline + 42 L-histidine + 52 L-phenylalanine + 32 L-tyrosine | cytoplasm | - | - | -
KLMA_50024 folding into c | KLMA 50024 peptide → KLMA 50024 folding | cytoplasm | - | - | -
KLMA_50024 Misfolding | KLMA 50024 folding → KLMA 50024 misfolding | cytoplasm | - | - | -
KLMA_50024 Misfolding | KLMA 50024 misfolding → KLMA 50024 subunit | cytoplasm | - | - | -
r_KLMA_50024_subunit_degradation | 421 ATP + 421 H2O + KLMA 50024 subunit → 421 H+ + 421 ADP + 421 phosphate + 31 L-glycine + 15 L-serine + 21 L-glutamate + 9 L-glutamine + 23 L-aspartate + 26 L-alanine + 11 L-asparagine + 11 L-arginine + 20 L-threonine + 6 L-cysteine + 3 L-tryptophan + 8 L-methionine + 33 L-leucine + 26 L-valine + 19 L-isoleucine + 18 L-lysine + 19 L-proline + 9 L-histidine + 10 L-phenylalanine + 7 L-tyrosine | cytoplasm | - | - | -
KLMA_50032 signal peptide recognition | KLMA 50032 peptide → KLMA 50032 translocate 1 | cytoplasm | - | - | -
KLMA_50032 signal peptide recognition | KLMA 50032 translocate 1 → KLMA 50032 translocate 2 | cytoplasm | - | - | -
Biding of KLMA_50032-SRPC-SRC to the translocator SEC61C SRCPC and SRC dissociation | 2 H2O + 2 GTP + KLMA 50032 translocate 2 → H+ + 2 phosphate + 2 GDP + KLMA 50032 translocate 3 | cytoplasm | - | - | -
Biding of KLMA_50032-SRPC-SRC to the translocator SEC61C alternative SRCPC and SRC dissociation | 2 H2O + 2 GTP + KLMA 50032 translocate 2 → H+ + 2 phosphate + 2 GDP + KLMA 50032 translocate 3 | cytoplasm | - | - | -
KLMA_50036 folding into c | KLMA 50036 peptide → KLMA 50036 folding | cytoplasm | - | - | -
KLMA_50036 Misfolding | KLMA 50036 folding → KLMA 50036 misfolding | cytoplasm | - | - | -
KLMA_50036 Misfolding | KLMA 50036 misfolding → KLMA 50036 subunit | cytoplasm | - | - | -
r_KLMA_50036_subunit_degradation | 361 ATP + 361 H2O + KLMA 50036 subunit → 361 H+ + 361 ADP + 361 phosphate + 14 L-glycine + 12 L-serine + 25 L-glutamate + 9 L-glutamine + 22 L-aspartate + 15 L-alanine + 20 L-asparagine + 12 L-arginine + 16 L-threonine + 6 L-cysteine + 7 L-tryptophan + 6 L-methionine + 31 L-leucine + 14 L-valine + 16 L-isoleucine + 18 L-lysine + 9 L-proline + 8 L-histidine + 12 L-phenylalanine + 7 L-tyrosine | cytoplasm | - | - | -
KLMA_50038 folding into c | KLMA 50038 peptide → KLMA 50038 folding | cytoplasm | - | - | -
KLMA_50038 Misfolding | KLMA 50038 folding → KLMA 50038 misfolding | cytoplasm | - | - | -
KLMA_50038 Misfolding | KLMA 50038 misfolding → KLMA 50038 subunit | cytoplasm | - | - | -
r_KLMA_50038_subunit_degradation | 287 ATP + 287 H2O + KLMA 50038 subunit → 287 H+ + 287 ADP + 287 phosphate + 18 L-glycine + 17 L-serine + 13 L-glutamate + 5 L-glutamine + 15 L-aspartate + 21 L-alanine + 6 L-asparagine + 13 L-arginine + 11 L-threonine + 4 L-cysteine + L-tryptophan + 5 L-methionine + 19 L-leucine + 13 L-valine + 21 L-isoleucine + 9 L-lysine + 7 L-proline + 13 L-histidine + 10 L-phenylalanine + L-tyrosine | cytoplasm | - | - | -
KLMA_50040_Post_translation_PSTA_sec_RAC_complex | KLMA 50040 peptide → KLMA 50040 translocate 1 | cytoplasm | - | - | -
KLMA_50040_Post_translation_PSTA_sec_Ssa1_Ydj1_Snl1_complex | ATP + H2O + KLMA 50040 translocate 1 → H+ + ADP + phosphate + KLMA 50040 translocate 2 | cytoplasm | - | - | -
KLMA_50040_Post_translation_PSTA_sec_SEC61SEC63C_complex | KLMA 50040 translocate 2 → KLMA 50040 translocate 3 | cytoplasm | - | - | -
KLMA_50048 folding into c | KLMA 50048 peptide → KLMA 50048 folding | cytoplasm | - | - | -
KLMA_50048 Misfolding | KLMA 50048 folding → KLMA 50048 misfolding | cytoplasm | - | - | -
KLMA_50048 Misfolding | KLMA 50048 misfolding → KLMA 50048 subunit | cytoplasm | - | - | -
r_KLMA_50048_subunit_degradation | 1110 ATP + 1110 H2O + KLMA 50048 subunit → 1110 H+ + 1110 ADP + 1110 phosphate + 47 L-glycine + 69 L-serine + 56 L-glutamate + 32 L-glutamine + 53 L-aspartate + 51 L-alanine + 44 L-asparagine + 35 L-arginine + 54 L-threonine + 13 L-cysteine + 11 L-tryptophan + 25 L-methionine + 82 L-leucine + 40 L-valine + 53 L-isoleucine + 62 L-lysine + 32 L-proline + 19 L-histidine + 39 L-phenylalanine + 38 L-tyrosine | cytoplasm | - | - | -
KLMA_50049_Post_translation_PSTA_sec_RAC_complex | KLMA 50049 peptide → KLMA 50049 translocate 1 | cytoplasm | - | - | -
KLMA_50049_Post_translation_PSTA_sec_Ssa1_Ydj1_Snl1_complex | ATP + H2O + KLMA 50049 translocate 1 → H+ + ADP + phosphate + KLMA 50049 translocate 2 | cytoplasm | - | - | -
KLMA_50049_Post_translation_PSTA_sec_SEC61SEC63C_complex | KLMA 50049 translocate 2 → KLMA 50049 translocate 3 | cytoplasm | - | - | -
KLMA_50065 signal peptide recognition | KLMA 50065 peptide → KLMA 50065 translocate 1 | cytoplasm | - | - | -
KLMA_50065 signal peptide recognition | KLMA 50065 translocate 1 → KLMA 50065 translocate 2 | cytoplasm | - | - | -
Biding of KLMA_50065-SRPC-SRC to the translocator SEC61C SRCPC and SRC dissociation | 2 H2O + 2 GTP + KLMA 50065 translocate 2 → H+ + 2 phosphate + 2 GDP + KLMA 50065 translocate 3 | cytoplasm | - | - | -
Biding of KLMA_50065-SRPC-SRC to the translocator SEC61C alternative SRCPC and SRC dissociation | 2 H2O + 2 GTP + KLMA 50065 translocate 2 → H+ + 2 phosphate + 2 GDP + KLMA 50065 translocate 3 | cytoplasm | - | - | -
KLMA_50067 folding into c | KLMA 50067 peptide → KLMA 50067 folding | cytoplasm | - | - | -
KLMA_50067 Misfolding | KLMA 50067 folding → KLMA 50067 misfolding | cytoplasm | - | - | -
KLMA_50067 Misfolding | KLMA 50067 misfolding → KLMA 50067 subunit | cytoplasm | - | - | -
r_KLMA_50067_subunit_degradation | 564 ATP + 564 H2O + KLMA 50067 subunit → 564 H+ + 564 ADP + 564 phosphate + 27 L-glycine + 25 L-serine + 33 L-glutamate + 9 L-glutamine + 18 L-aspartate + 32 L-alanine + 29 L-asparagine + 20 L-arginine + 24 L-threonine + 6 L-cysteine + 6 L-tryptophan + 4 L-methionine + 40 L-leucine + 32 L-valine + 29 L-isoleucine + 29 L-lysine + 24 L-proline + 6 L-histidine + 23 L-phenylalanine + 19 L-tyrosine | cytoplasm | - | - | -
KLMA_50071 signal peptide recognition | KLMA 50071 peptide → KLMA 50071 translocate 1 | cytoplasm | - | - | -
KLMA_50071 signal peptide recognition | KLMA 50071 translocate 1 → KLMA 50071 translocate 2 | cytoplasm | - | - | -
Biding of KLMA_50071-SRPC-SRC to the translocator SEC61C SRCPC and SRC dissociation | 2 H2O + 2 GTP + KLMA 50071 translocate 2 → H+ + 2 phosphate + 2 GDP + KLMA 50071 translocate 3 | cytoplasm | - | - | -
Biding of KLMA_50071-SRPC-SRC to the translocator SEC61C alternative SRCPC and SRC dissociation | 2 H2O + 2 GTP + KLMA 50071 translocate 2 → H+ + 2 phosphate + 2 GDP + KLMA 50071 translocate 3 | cytoplasm | - | - | -
KLMA_50073_Post_translation_PSTA_sec_RAC_complex | KLMA 50073 peptide → KLMA 50073 translocate 1 | cytoplasm | - | - | -
KLMA_50073_Post_translation_PSTA_sec_Ssa1_Ydj1_Snl1_complex | ATP + H2O + KLMA 50073 translocate 1 → H+ + ADP + phosphate + KLMA 50073 translocate 2 | cytoplasm | - | - | -
KLMA_50073_Post_translation_PSTA_sec_SEC61SEC63C_complex | KLMA 50073 translocate 2 → KLMA 50073 translocate 3 | cytoplasm | - | - | -
KLMA_50076 folding into c | KLMA 50076 peptide → KLMA 50076 folding | cytoplasm | - | - | -
KLMA_50076 Misfolding | KLMA 50076 folding → KLMA 50076 misfolding | cytoplasm | - | - | -
KLMA_50076 Misfolding | KLMA 50076 misfolding → KLMA 50076 subunit | cytoplasm | - | - | -
r_KLMA_50076_subunit_degradation | 461 ATP + 461 H2O + KLMA 50076 subunit → 461 H+ + 461 ADP + 461 phosphate + 33 L-glycine + 23 L-serine + 19 L-glutamate + 10 L-glutamine + 21 L-aspartate + 28 L-alanine + 17 L-asparagine + 12 L-arginine + 23 L-threonine + 5 L-cysteine + 4 L-tryptophan + 5 L-methionine + 34 L-leucine + 24 L-valine + 21 L-isoleucine + 27 L-lysine + 18 L-proline + 7 L-histidine + 11 L-phenylalanine + 14 L-tyrosine | cytoplasm | - | - | -
KLMA_50082 folding into c | KLMA 50082 peptide → KLMA 50082 folding | cytoplasm | - | - | -
KLMA_50082 Misfolding | KLMA 50082 folding → KLMA 50082 misfolding | cytoplasm | - | - | -
KLMA_50082 Misfolding | KLMA 50082 misfolding → KLMA 50082 subunit | cytoplasm | - | - | -
r_KLMA_50082_subunit_degradation | 383 ATP + 383 H2O + KLMA 50082 subunit → 383 H+ + 383 ADP + 383 phosphate + 24 L-glycine + 26 L-serine + 17 L-glutamate + 8 L-glutamine + 17 L-aspartate + 18 L-alanine + 14 L-asparagine + 2 L-arginine + 15 L-threonine + 4 L-cysteine + 5 L-tryptophan + 5 L-methionine + 27 L-leucine + 15 L-valine + 15 L-isoleucine + 27 L-lysine + 15 L-proline + 9 L-histidine + 16 L-phenylalanine + 17 L-tyrosine | cytoplasm | - | - | -
KLMA_50084 folding into c | KLMA 50084 peptide → KLMA 50084 folding | cytoplasm | - | - | -
KLMA_50084 Misfolding | KLMA 50084 folding → KLMA 50084 misfolding | cytoplasm | - | - | -
KLMA_50084 Misfolding | KLMA 50084 misfolding → KLMA 50084 subunit | cytoplasm | - | - | -
r_KLMA_50084_subunit_degradation | 1129 ATP + 1129 H2O + KLMA 50084 subunit → 1129 H+ + 1129 ADP + 1129 phosphate + 53 L-glycine + 94 L-serine + 53 L-glutamate + 36 L-glutamine + 57 L-aspartate + 33 L-alanine + 43 L-asparagine + 36 L-arginine + 44 L-threonine + 12 L-cysteine + 16 L-tryptophan + 15 L-methionine + 93 L-leucine + 57 L-valine + 60 L-isoleucine + 50 L-lysine + 31 L-proline + 28 L-histidine + 30 L-phenylalanine + 29 L-tyrosine | cytoplasm | - | - | -
KLMA_50087_Post_translation_PSTA_sec_RAC_complex | KLMA 50087 peptide → KLMA 50087 translocate 1 | cytoplasm | - | - | -
KLMA_50087_Post_translation_PSTA_sec_Ssa1_Ydj1_Snl1_complex | ATP + H2O + KLMA 50087 translocate 1 → H+ + ADP + phosphate + KLMA 50087 translocate 2 | cytoplasm | - | - | -
KLMA_50087_Post_translation_PSTA_sec_SEC61SEC63C_complex | KLMA 50087 translocate 2 → KLMA 50087 translocate 3 | cytoplasm | - | - | -
KLMA_50112_Post_translation_PSTA_sec_RAC_complex | KLMA 50112 peptide → KLMA 50112 translocate 1 | cytoplasm | - | - | -
KLMA_50112_Post_translation_PSTA_sec_Ssa1_Ydj1_Snl1_complex | ATP + H2O + KLMA 50112 translocate 1 → H+ + ADP + phosphate + KLMA 50112 translocate 2 | cytoplasm | - | - | -
KLMA_50112_Post_translation_PSTA_sec_SEC61SEC63C_complex | KLMA 50112 translocate 2 → KLMA 50112 translocate 3 | cytoplasm | - | - | -
KLMA_50113 folding into c | KLMA 50113 peptide → KLMA 50113 folding | cytoplasm | - | - | -
KLMA_50113 Misfolding | KLMA 50113 folding → KLMA 50113 misfolding | cytoplasm | - | - | -
KLMA_50113 Misfolding | KLMA 50113 misfolding → KLMA 50113 subunit | cytoplasm | - | - | -
r_KLMA_50113_subunit_degradation | 2017 ATP + 2017 H2O + KLMA 50113 subunit → 2017 H+ + 2017 ADP + 2017 phosphate + 58 L-glycine + 123 L-serine + 146 L-glutamate + 74 L-glutamine + 74 L-aspartate + 89 L-alanine + 87 L-asparagine + 75 L-arginine + 78 L-threonine + 13 L-cysteine + 17 L-tryptophan + 25 L-methionine + 163 L-leucine + 98 L-valine + 115 L-isoleucine + 125 L-lysine + 46 L-proline + 31 L-histidine + 59 L-phenylalanine + 57 L-tyrosine | cytoplasm | - | - | -
KLMA_50117 folding into c | KLMA 50117 peptide → KLMA 50117 folding | cytoplasm | - | - | -